# Cardiolipin Biosynthesis CL(a-13:0/18:2(9Z,11Z)/25:0/25:0) (SMP0351481)

Organism: Homo sapiens
Category: Metabolite Pathway / Metabolic

## Reactions among these elements
1. Dihydroxyacetone phosphate + NADH => Glycerol 3-phosphate + NAD; enzyme: Glycerol-3-phosphate dehydrogenase [NAD(+)], cytoplasmic (GPD1)
2. Anteisotridecanoyl-CoA + Glycerol 3-phosphate => Coenzyme A + LysoPA(a-13:0/0:0); enzyme: Glycerol-3-phosphate acyltransferase (GPAM)
3. LysoPA(a-13:0/0:0) + (9Z,11Z)-Octadecadienoyl-CoA => PA(a-13:0/18:2(9Z,11Z)) + Coenzyme A; enzyme: 1-Acyl-sn-glycerol-3-phosphate acyltransferase epsilon (AGPAT5)
4. Cytidine triphosphate + PA(a-13:0/18:2(9Z,11Z)) => Pyrophosphate + CDP-DG(a-13:0/18:2(9Z,11Z)); enzyme: Phosphatidate cytidylyltransferase 2 (CDS2)
5. CDP-DG(a-13:0/18:2(9Z,11Z)) + Glycerol 3-phosphate => PGP(a-13:0/18:2(9Z,11Z)) + Cytidine monophosphate; enzyme: CDP-diacylglycerol--glycerol-3-phosphate 3-phosphatidyltransferase, mitochondrial (PGS1)

## Proteins
Glycerol-3-phosphate dehydrogenase [NAD(+)], cytoplasmic (GPD1, P21695); 1-Acyl-sn-glycerol-3-phosphate acyltransferase epsilon (AGPAT5, Q9NUQ2); Phosphatidate cytidylyltransferase 2 (CDS2, O95674); CDP-diacylglycerol--glycerol-3-phosphate 3-phosphatidyltransferase, mitochondrial (PGS1, Q32NB8); Phosphatidylglycerophosphatase and protein-tyrosine phosphatase 1 (PTPMT1, Q8WUK0); Cardiolipin synthase (CRLS1, Q9UJA2); Glycerol-3-phosphate acyltransferase

## Genes in the diagram
GPAM

## Metabolites
(9Z,11Z)-Octadecadienoyl-CoA; Anteisotridecanoyl-CoA; CDP-DG(25:0/25:0); CDP-DG(a-13:0/18:2(9Z,11Z)); Coenzyme A; Cytidine monophosphate; Cytidine triphosphate; Dihydroxyacetone phosphate; Glycerol 3-phosphate; Hydrogen Ion; LysoPA(a-13:0/0:0); NAD; NADH; PA(a-13:0/18:2(9Z,11Z)); PG(16:0/16:0); PGP(a-13:0/18:2(9Z,11Z)); Phosphate; Pyrophosphate; Water

## Summary
Cardiolipin (CL) is an important component of the inner mitochondrial membrane where it constitutes about 20% of the total lipid composition. It is essential for the optimal function of numerous enzymes that are involved in mitochondrial energy metabolism (Wikipedia). Cardiolipin biosynthesis occurs mainly in the mitochondria, but there also exists an alternative synthesis route for CDP-diacylglycerol that takes place in the endoplasmic reticulum. This second route may supplement this pathway. All membrane-localized enzymes are coloured dark green in the image. First, dihydroxyacetone phosphate (or glycerone phosphate) from glycolysis is used by the cytosolic enzyme glycerol-3-phosphate dehydrogenase [NAD(+)] to synthesize sn-glycerol 3-phosphate. Second, the mitochondrial outer membrane enzyme glycerol-3-phosphate acyltransferase esterifies an acyl-group to the sn-1 position of sn-glycerol 3-phosphate to form 1-acyl-sn-glycerol 3-phosphate (lysophosphatidic acid or LPA). Third, the enzyme 1-acyl-sn-glycerol-3-phosphate acyltransferase converts LPA into phosphatidic acid (PA or 1,2-diacyl-sn-glycerol 3-phosphate) by esterifying an acyl-group to the sn-2 position of the glycerol backbone. PA is then transferred to the inner mitochondrial membrane to continue cardiolipin synthesis. Fourth, magnesium-dependent phosphatidate cytidylyltransferase catalyzes the conversion of PA into CDP-diacylglycerol. Fifth, CDP-diacylglycerol--glycerol-3-phosphate 3-phosphatidyltransferase synthesizes phosphatidylglycerophosphate (PGP). Sixth, phosphatidylglycerophosphatase and protein-tyrosine phosphatase dephosphorylates PGP to form phosphatidylglycerol (PG). Last, cardiolipin synthase catalyzes the synthesis of cardiolipin by transferring a phosphatidyl group from a second CDP-diacylglycerol to PG. It requires a divalent metal cation cofactor.

## References
PMID 16678169, PMID 21173190, PMID 22409430, PMID 16460752, PMID 24549054, PMID 7772607, PMID 14702039, PMID 17974005